Path2Models BMID000000141025: Valine, leucine and isoleucine degradation
Organism: Buchnera aphidicola subsp. Cinara cedri (strain Cc)
7 reactions and 8 genes.
The model assigns no subsystems; reactions are grouped by the KEGG pathway of their KEGG reaction, so a group may be only a fragment of its pathway. Arrows are two-way because the pipeline did not curate directions.

- H(+) + NADH(2-) + Enzyme N6-(lipoyl)lysine <-> dihydrolipoylprotein + NAD(+) in the intracellular. enzyme N6-(dihydrolipoyl)lysine:NAD+ oxidoreductase (EC 1.8.1.4), encoded by BCc_133 or BCc_184 or BCc_185 or BCc_131 or BCc_132.
- dihydrolipoylprotein + 2-methylbutanoyl-CoA <-> CoA + [Dihydrolipoyllysine-residue (2-methylpropanoyl)transferase] S-(2-methylbutanoyl)dihydrolipoyllysine in the intracellular. (S)-2-methylbutanoyl-CoA:enzyme N6-(dihydrolipoyl)lysine S-(2-methylbutanoyl)transferase (EC 2.3.1.168), encoded by BCc_133.
- H(+) + [Dihydrolipoyllysine-residue (2-methylpropanoyl)transferase] S-(2-methylbutanoyl)dihydrolipoyllysine + Thiamine diphosphate <-> 2-Methyl-1-hydroxybutyl-TPP + Enzyme N6-(lipoyl)lysine in the intracellular. R07604 (EC 1.2.4.4), encoded by BCc_133.
- 2 H(+) + (S)-3-methyl-2-oxovalerate + Thiamine diphosphate <-> CO(2) + 2-Methyl-1-hydroxybutyl-TPP in the intracellular. R07603 (EC 1.2.4.4), encoded by BCc_133.
- 2-oxoglutarate + L-isoleucine zwitterion <-> (S)-3-methyl-2-oxovalerate + L-glutamate in the intracellular. L-Isoleucine:2-oxoglutarate aminotransferase (EC 2.6.1.42, 2.6.1.67), encoded by MetaCyc_MONOMER_6016.
- 4-methyl-2-oxopentanoate + L-glutamate <-> L-leucine zwitterion + 2-oxoglutarate in the intracellular. L-Leucine:2-oxoglutarate aminotransferase (EC 2.6.1.42, 2.6.1.6, 2.6.1.67), encoded by MetaCyc_MONOMER_6040.
- 3-methyl-2-oxobutanoate + L-glutamate <-> L-valine zwitterion + 2-oxoglutarate in the intracellular. L-Valine:2-oxoglutarate aminotransferase (EC 2.6.1.42, 2.6.1.6), encoded by MetaCyc_MONOMER_6028.

Genes: BCc_133, BCc_184, BCc_185, BCc_131, BCc_132, MetaCyc_MONOMER_6016, MetaCyc_MONOMER_6040, MetaCyc_MONOMER_6028